One subsystem of Path2Models BMID000000141013, a genome-scale metabolic model of Yersinia pestis bv. Antiqua (strain Antiqua): 27 reactions and 26 genes.
The model assigns no subsystems; reactions are grouped by the KEGG pathway of their KEGG reaction, so a group may be only a fragment of its pathway. Arrows are two-way because the pipeline did not curate directions.

1. 5,10-Methylenetetrahydrofolate:dUMP C-methyltransferase, EC 2.1.1.45
   (6R)-5,10-methylenetetrahydrofolate + dUMP <=> dTMP + dihydrofolate(2-)  (intracellular)
   Genes: YPA_0485 or MetaCyc_GHZU_506_MONOMER
   KEGG R02101

2. 5,6,7,8-tetrahydrofolate:NAD+ oxidoreductase, EC 1.5.1.3
   H(+) + NADH(2-) + dihydrofolate(2-) <=> (6S)-5,6,7,8-tetrahydrofolate + NAD(+)  (intracellular)
   Genes: YPA_4079
   KEGG R00936

3. dihydrofolate:NAD+ oxidoreductase, EC 1.5.1.3
   H(+) + NADH(2-) + folate <=> dihydrofolate(2-) + NAD(+)  (intracellular)
   Genes: YPA_4079
   KEGG R02235

4. 5,6,7,8-tetrahydrofolate:NADP+ oxidoreductase, EC 1.5.1.3
   H(+) + dihydrofolate(2-) + NADPH <=> NADP(+) + (6S)-5,6,7,8-tetrahydrofolate  (intracellular)
   Genes: YPA_4079 or MetaCyc_GHZU_4174_MONOMER
   KEGG R00939

5. dihydrofolate:NADP+ oxidoreductase, EC 1.5.1.3
   H(+) + NADPH + folate <=> dihydrofolate(2-) + NADP(+)  (intracellular)
   Genes: YPA_4079
   KEGG R02236

6. 5-methyltetrahydrofolate:NADP+ oxidoreductase, EC 1.5.1.20, 1.7.99.5
   H(+) + (6R)-5,10-methylenetetrahydrofolate + NADPH <=> 5-methyltetrahydrofolate(2-) + NADP(+)  (intracellular)
   Genes: YPA_0266 or YPA_3994
   KEGG R01224

7. 5-Methyltetrahydrofolate:L-homocysteine S-methyltransferase, EC 2.1.1.13, 2.1.1.14
   L-methionine zwitterion + (6S)-5,6,7,8-tetrahydrofolate <=> homocysteine zwitterion + 5-methyltetrahydrofolate(2-)  (intracellular)
   Genes: YPA_0021 or YPA_0236 or MetaCyc_GHZU_27_MONOMER
   KEGG R00946

8. 5-methyltetrahydrofolate:NAD+ oxidoreductase, EC 1.5.1.20
   H(+) + NADH(2-) + (6R)-5,10-methylenetetrahydrofolate <=> 5-methyltetrahydrofolate(2-) + NAD(+)  (intracellular)
   Genes: YPA_0266 or YPA_3994 or MetaCyc_GHZU_4089_MONOMER or MetaCyc_GHZU_285_MONOMER
   KEGG R07168

9. 5-methyltetrahydrofolate:ferredoxin oxidoreductase, EC 1.5.7.1
   2 H(+) + 2 reduced ferredoxin + (6R)-5,10-methylenetetrahydrofolate <=> 2 oxidized ferredoxin + 5-methyltetrahydrofolate(2-)  (intracellular)
   Genes: YPA_0266 or YPA_3994 or MetaCyc_GHZU_4089_MONOMER
   KEGG R01217

10. Trimethylsulfonium:tetrahydrofolate N-methyltransferase, EC 2.1.1.19
   H(+) + 5-methyltetrahydrofolate(2-) + dimethyl sulfide <=> trimethylsulfonium + (6S)-5,6,7,8-tetrahydrofolate  (intracellular)
   KEGG R02573

11. 10-Formyltetrahydrofolate:5'-phosphoribosylglycinamide formyltransferase, EC 2.1.2.2
   H(+) + N(2)-formyl-N(1)-(5-phospho-D-ribosyl)glycinamide(2-) + (6S)-5,6,7,8-tetrahydrofolate <=> 10-formyltetrahydrofolate(2-) + N(1)-(5-phospho-D-ribosyl)glycinamide(1-)  (intracellular)
   Genes: YPA_1147 or YPA_2266 or YPA_3601 or MetaCyc_GHZU_2320_MONOMER
   KEGG R04325

12. 10-Formyltetrahydrofolate:5'-phosphoribosyl-5-amino-4-imidazolecarboxamide formyltransferase, EC 2.1.2.3
   10-formyltetrahydrofolate(2-) + 5-amino-1-(5-phospho-D-ribosyl)imidazole-4-carboxamide(2-) <=> 5-formamido-1-(5-phospho-D-ribosyl)imidazole-4-carboxamide(2-) + (6S)-5,6,7,8-tetrahydrofolate  (intracellular)
   Genes: YPA_3601 or YPA_1147 or YPA_2266 or MetaCyc_GHZU_3687_MONOMER
   KEGG R04560

13. 5,10-Methylenetetrahydrofolate:glycine hydroxymethyltransferase, EC 2.1.2.1
   (6R)-5,10-methylenetetrahydrofolate + H2O + glycine <=> L-serine + (6S)-5,6,7,8-tetrahydrofolate  (intracellular)
   Genes: YPA_2347 or YPA_0360 or MetaCyc_GHZU_2401_MONOMER
   KEGG R00945

14. S-aminomethyldihydrolipoylprotein:(6S)-tetrahydrofolate aminomethyltransferase (ammonia-forming), EC 2.1.2.10
   NH4(+) + dihydrolipoylprotein + (6R)-5,10-methylenetetrahydrofolate <=> (6S)-5,6,7,8-tetrahydrofolate + S(8)-aminomethyldihydrolipoylprotein  (intracellular)
   Genes: YPA_0360 or YPA_2347
   KEGG R04125

15. 10-Formyltetrahydrofolate amidohydrolase, EC 3.5.1.10
   H2O + 10-formyltetrahydrofolate(2-) <=> H(+) + formate + (6S)-5,6,7,8-tetrahydrofolate  (intracellular)
   Genes: YPA_1529 or MetaCyc_GHZU_1577_MONOMER
   KEGG R00944

16. Formate:tetrahydrofolate ligase (ADP-forming), EC 3.5.4.9, 6.3.4.3
   ATP + formate + (6S)-5,6,7,8-tetrahydrofolate <=> 10-formyltetrahydrofolate(2-) + ADP + phosphate  (intracellular)
   Genes: YPA_1147 or YPA_2266 or YPA_3601 or MetaCyc_GHZU_2625_MONOMER
   KEGG R00943

17. 5,10-Methenyltetrahydrofolate 5-hydrolase (decyclizing), EC 3.5.4.9, 6.3.4.3
   H2O + (6R)-5,10-methenyltetrahydrofolate <=> H(+) + 10-formyltetrahydrofolate(2-)  (intracellular)
   Genes: YPA_2565 or MetaCyc_GHZU_2625_MONOMER
   KEGG R01655

18. 10-Formyltetrahydrofolate:L-methionyl-tRNA N-formyltransferase, EC 2.1.2.9
   (6S)-5,6,7,8-tetrahydrofolate + N-formylmethionyl-tRNA(fMet) <=> 10-formyltetrahydrofolate(2-) + Met-tRNA(Met)  (intracellular)
   Genes: YPA_3232
   KEGG R03940

19. R04326, EC 2.1.2.2
   H2O + N(1)-(5-phospho-D-ribosyl)glycinamide(1-) + (6R)-5,10-methenyltetrahydrofolate <=> 2 H(+) + N(2)-formyl-N(1)-(5-phospho-D-ribosyl)glycinamide(2-) + (6S)-5,6,7,8-tetrahydrofolate  (intracellular)
   Genes: YPA_1147 or YPA_2266
   KEGG R04326

20. 5,6,7,8-tetrahydrofolate:NAD+ oxidoreductase, EC 1.5.1.3
   2 H(+) + 2 NADH(2-) + folate <=> (6S)-5,6,7,8-tetrahydrofolate + 2 NAD(+)  (intracellular)
   Genes: YPA_4079
   KEGG R00937

21. 5,10-methylenetetrahydrofolate:NAD+ oxidoreductase, EC 1.5.1.15, 1.5.1.5
   (6R)-5,10-methylenetetrahydrofolate + NAD(+) <=> NADH(2-) + (6R)-5,10-methenyltetrahydrofolate  (intracellular)
   Genes: YPA_2565 or MetaCyc_GHZU_2625_MONOMER
   KEGG R01218

22. 5,10-methylenetetrahydrofolate:NADP+ oxidoreductase, EC 1.5.1.5
   (6R)-5,10-methylenetetrahydrofolate + NADP(+) <=> (6R)-5,10-methenyltetrahydrofolate + NADPH  (intracellular)
   Genes: YPA_2565 or MetaCyc_GHZU_2625_MONOMER
   KEGG R01220

23. 5-Formyltetrahydrofolate cyclo-ligase (ADP-forming), EC 6.3.3.2
   H(+) + ATP + 5-Formyltetrahydrofolate <=> H(+) + (6R)-5,10-methenyltetrahydrofolate + ADP + phosphate  (intracellular)
   Genes: YPA_0354
   KEGG R02301

24. S-Aminomethyldihydrolipoylprotein:(6S)-tetrahydrofolate aminomethyltransferase (ammonia-forming), EC 2.1.2.10
   H2O + (6R)-5,10-methenyltetrahydrofolate <=> H(+) + 5-Formyltetrahydrofolate  (intracellular)
   Genes: YPA_0360
   KEGG R02300

25. 5,6,7,8-tetrahydrofolate:NADP+ oxidoreductase, EC 1.5.1.3
   2 H(+) + 2 NADPH + folate <=> 2 NADP(+) + (6S)-5,6,7,8-tetrahydrofolate  (intracellular)
   Genes: YPA_4079
   KEGG R00940

26. 5-Formiminotetrahydrofolate:L-glutamate N-formiminotransferase, EC 2.1.2.5, 4.3.1.4
   L-glutamate + 5-formimidoyltetrahydrofolate(2-) <=> N-formimidoyl-L-glutamate(1-) + (6S)-5,6,7,8-tetrahydrofolate  (intracellular)
   Genes: YPA_1353
   KEGG R02287

27. 5,10-Methylenetetrahydrofolate:D-alanine 2-hydroxymethyltransferase, EC 2.1.2.7
   D-alanine zwitterion + (6R)-5,10-methylenetetrahydrofolate + H2O <=> 2-methylserine zwitterion + (6S)-5,6,7,8-tetrahydrofolate  (intracellular)
   Genes: YPA_0360 or YPA_2347
   KEGG R01225

Genes: YPA_1147, YPA_2266, YPA_3601, MetaCyc_GHZU_2320_MONOMER, MetaCyc_GHZU_3687_MONOMER, YPA_0485, MetaCyc_GHZU_506_MONOMER, YPA_2347, YPA_0360, MetaCyc_GHZU_2401_MONOMER, YPA_0021, YPA_0236, MetaCyc_GHZU_27_MONOMER, YPA_1529, MetaCyc_GHZU_1577_MONOMER, YPA_4079, MetaCyc_GHZU_4174_MONOMER, YPA_0266, YPA_3994, MetaCyc_GHZU_4089_MONOMER, MetaCyc_GHZU_285_MONOMER, YPA_2565, MetaCyc_GHZU_2625_MONOMER, YPA_0354, YPA_3232, YPA_1353

Subsystem: One carbon pool by folate